One subsystem of Pseudomonas_aeruginosa_F22031_SEED_model (liaochen1988/Source_code_for_Pseudomonas_Metabolomics_Paper), a genome-scale metabolic model of Pseudomonas aeruginosa: 3 reactions and 5 genes.
The model file names no subsystems; reactions are grouped by the subsystem or pathway that their identifiers have in BiGG, VMH, KEGG or MetaCyc, so a group may be only a fragment of its pathway.

- ATP + D-Tagatose 6-phosphate <-> ADP + H+ + D-Tagatose 1,6-biphosphate in the cytosol_0. ATP:D-tagatose-6-phosphate 1-phosphotransferase (EC 2.7.1.11, 2.7.1.144, 2.7.1.56), encoded by unknown gene and fig|287.6613.peg.1527.
- UDP-glucose <-> UDP-galactose in the cytosol_0. UDPglucose 4-epimerase (EC 5.1.3.2), encoded by fig|287.6613.peg.4050 or fig|287.6613.peg.907 or fig|287.6613.peg.1953.
- 2-Dehydro-3-deoxy-D-galactonate 6-phosphate <-> Pyruvate + Glyceraldehyde3-phosphate in the cytosol_0. 2 dehydro 3 deoxy D galactonate 6 phosphate D glyceraldehyde 3 phosphate lyase pyruvate forming (EC 4.1.2.21, 4.1.2.55), encoded by fig|287.6613.peg.620.

Subsystem: Galactose metabolism